Pathway: Monobactam biosynthesis - Ralstonia solanacearum UY031
KEGG pathway rsy00261
Organism: Ralstonia solanacearum UY031 (Prokaryotes > Bacteria > Betaproteobacteria > Ralstonia)
Derived from the reference map by orthology, which does not show that the pathway is active here.
Only part of this genome's gene assignments is listed here.
Class: Metabolism > Biosynthesis of other secondary metabolites

Reactions:
- L-4-Hydroxyphenylglycine + L-Arginine + L-Serine => Nocardicin G. 5 ATP + 3 L-4-Hydroxyphenylglycine + L-Arginine + L-Serine + H2O <=> 5 AMP + 5 Diphosphate + Nocardicin G + L-4-Hydroxyphenylglycyl-L-arginine (R10880). Catalysed by MbtH protein: RSUY_02850, RSUY_38510.
- Sulfate => Adenylyl sulfate. ATP + Sulfate <=> Diphosphate + Adenylyl sulfate (R00529, EC 2.7.7.4). Catalysed by sulfate adenylyltransferase subunit 1: cysN (RSUY_25000); sulfate adenylyltransferase subunit 2: cysD (RSUY_25010).
- Pyruvate + L-Aspartate 4-semialdehyde => (2S,4S)-4-Hydroxy-2,3,4,5-tetrahydrodipicolinate. L-Aspartate 4-semialdehyde + Pyruvate <=> (2S,4S)-4-Hydroxy-2,3,4,5-tetrahydrodipicolinate + H2O (R10147, EC 4.3.3.7). Catalysed by 4-hydroxy-tetrahydrodipicolinate synthase: RSUY_07680, RSUY_08810, RSUY_44290.

Other genes on the map:
- asd (RSUY_22940): aspartate-semialdehyde dehydrogenase [K00133; EC 1.2.1.11]
